Organism: Saccharomyces cerevisiae S288C
Source: YMDB

Reactions of these enzymes among the pathway's metabolites:
1. PA(10:0/14:0) + Hydrogen Ion + Cytidine triphosphate => Pyrophosphate + CDP-DG(10:0/14:0); enzyme: Phosphatidate cytidylyltransferase (CDS1), Phosphatidate cytidylyltransferase, mitochondrial (TAM41)
2. CDP-DG(10:0/14:0) + Glycerol 3-phosphate => PGP(16:0/16:0) + Hydrogen Ion + Cytidine monophosphate; enzyme: CDP-diacylglycerol--glycerol-3-phosphate 3-phosphatidyltransferase (PGS1)
3. PGP(16:0/16:0) + water => phosphate + PG(16:0/16:0); enzyme: Phosphatidylglycerophosphatase GEP4, mitochondrial (GEP4)
4. PG(16:0/16:0) + CDP-DG(14:0/28:1(11Z)) => Cytidine monophosphate + Hydrogen Ion + CL(10:0/14:0/14:0/28:1(11Z)); enzyme: Cardiolipin synthase (CRD1)
5. CL(10:0/14:0/14:0/28:1(11Z)) => 1-MLCL(0:0/10:0/14:0/14:0); enzyme: Cld1p (N1P9W4)
6. 2-MLCL(10:0/14:0/14:0/0:0) => CL(10:0/14:0/14:0/28:1(11Z)); enzyme: Taz1p (N1NWI7)

Proteins:
Probable 1-acyl-sn-glycerol-3-phosphate acyltransferase (SLC1, YDL052C, P33333); Glycerol-3-phosphate O-acyltransferase 1 (GPT1, YBL011W, P32784); Glycerol-3-phosphate O-acyltransferase 2 (GPT2, YKR067W, P36148); Lysophospholipid acyltransferase (ALE1, YOR175C, Q08548); CDP-diacylglycerol--glycerol-3-phosphate 3-phosphatidyltransferase (PGS1, YCL004W, P25578); Phosphatidate cytidylyltransferase (CDS1, YBR029C, P38221); Cardiolipin synthase (CRD1, YDL142C, Q07560); Lipase 5 (TGL5, YOR081C, Q12043); Lipase 4 (TGL4, YKR089C, P36165); Phosphatidylglycerophosphatase GEP4, mitochondrial (GEP4, YHR100C, P38812); Taz1p (N1NWI7); Cld1p (N1P9W4); Mitochondrial distribution and morphology protein 35 (MDM35, YKL053C-A, O60200); Mitochondrial distribution and morphology protein 10 (MDM10, YAL010C, P18409); Maintenance of mitochondrial morphology protein 1 (MMM1, YLL006W, P41800); Mitochondrial distribution and morphology protein 34 (MDM34, YGL219C, P53083); Phosphatidate cytidylyltransferase, mitochondrial (TAM41, YGR046W, P53230); Protein UPS1, mitochondrial (UPS1, YLR193C, Q05776); Lysophosphatidic acid:oleoyl-CoA acyltransferase 1 (LOA1, YPR139C, Q06508); Mitochondrial distribution and morphology protein 12 (MDM12, YOL009C, Q92328)

Metabolites:
Coenzyme A; Glycerol 3-phosphate; Pyrophosphate; LPA(16:0/0:0); Cytidine triphosphate; Palmityl-CoA; Dihydroxyacetone phosphate; Cytidine monophosphate; NADPH; NADP; hexadec-2-enoyl-CoA; palmitoyl-CoA; hydron; water; phosphate; PA(16:0/16:1(9Z)); CL(10:0/14:0/14:0/28:1(11Z)); 1-MLCL(0:0/10:0/14:0/14:0); 2-MLCL(10:0/14:0/14:0/0:0); CDP-DG(10:0/14:0); CDP-DG(14:0/28:1(11Z)); PA(10:0/14:0); PGP(16:0/16:0); PG(16:0/16:0); Glycerone phosphate

Pathway: Cardiolipin Biosynthesis CL(10:0/14:0/14:0/28:1(11Z)) (PW004026)